One subsystem of Lactobacillus kefiranofaciens strain KR (Tjmoutinho/Lactobacillus), a genome-scale metabolic model of Lactobacillus kefiranofaciens: 4 reactions and 4 genes.
The model file names no subsystems; reactions are grouped by the subsystem or pathway that their identifiers have in BiGG, VMH, KEGG or MetaCyc, so a group may be only a fragment of its pathway.

- Palmitoyl-CoA + Retinol ⇌ CoA + Retinol palmitate in the cytosol. Palmitoyl-CoA:retinol O-acyltransferase (EC 2.3.1.76), encoded by 267818_._6_._peg_._1791.
- Retinol + Acyl-CoA ⇌ CoA + H+ + Retinyl ester in the cytosol. Acyl-CoA:retinol O-acyltransferase (EC 2.3.1.76), encoded by 267818_._6_._peg_._1791.
- NAD + Retinol ⇌ NADH + H+ + Retinal in the cytosol. Retinol:NAD+ oxidoreductase (EC 1.1.1.1, 1.1.1.105), encoded by 267818_._6_._peg_._1028 or 267818_._6_._peg_._109 or 267818_._6_._peg_._1982.
- Palmitoyl-CoA + 11-cis-Retinol ⇌ CoA + 11-cis-Retinyl palmitate in the cytosol. Palmitoyl-CoA:retinol O-acyltransferase (EC 2.3.1.76), encoded by 267818_._6_._peg_._1791.

Genes: 267818_._6_._peg_._1791, 267818_._6_._peg_._1028, 267818_._6_._peg_._109, 267818_._6_._peg_._1982

Subsystem: Retinol metabolism